One subsystem of NT5002 (franciscozorrilla/melanie_screen_GEMs), a genome-scale metabolic model of an organism or community that the file does not name: 6 reactions and 4 genes.
The model file names no subsystems; reactions are grouped by the subsystem or pathway that their identifiers have in BiGG, VMH, KEGG or MetaCyc, so a group may be only a fragment of its pathway.

reaction | equation | compartment | EC | gene rule | PMID
Alpha-glucuronidase, de-branching xylan | H2O + Xylan (4 backbone units, 1 glcur side chain) ⇌ D-Glucuronate + Xylotetraose | cytosol | - | NZ_CP072255_1_3296 | -
Exo-xylosidase | 3 H2O + Xylotetraose ⇌ 4 D-Xylose | cytosol | - | NZ_CP072255_1_2484 or NZ_CP072255_1_3118 | -
Exo-xylosidase | 2 H2O + Xylotriose ⇌ 3 D-Xylose | cytosol | - | NZ_CP072255_1_2484 or NZ_CP072255_1_3118 | -
Exo-xylosidase | H2O + Xylobiose ⇌ 2 D-Xylose | cytosol | - | NZ_CP072255_1_2484 or NZ_CP072255_1_3118 | -
Xylanase (endo-acting) (extracellular) | H2O + Xylan (12 backbone units, 3 glcur side chain) → Xylan (4 backbone units, 1 glcur side chain) + Xylan (8 backbone units, 2 glcur side chain) | extracellular space | - | NZ_CP072255_1_3294 | -
Xylanase (endo-acting) (extracellular) | H2O + Xylan (8 backbone units, 2 glcur side chain) → 2 Xylan (4 backbone units, 1 glcur side chain) | extracellular space | - | NZ_CP072255_1_3294 | -

Genes: NZ_CP072255_1_3296, NZ_CP072255_1_3294, NZ_CP072255_1_2484, NZ_CP072255_1_3118

Subsystem: Xylan Metabolism